One subsystem of AGORA 1.03 Klebsiella oxytoca KCTC 1686, a genome-scale metabolic model of Klebsiella oxytoca KCTC 1686: 218 reactions and 101 genes.

1. Demand for ATP, Cytosolic
   ATP + H2O => ADP + H+ + phosphate  (cytosol)

2. DNA replication
   => DNA replication  (cytosol)
   Genes: unknown gene and g.23273.CDS.3850 and g.23273.CDS.2081 and unknown genes and g.23273.CDS.2822 and unknown gene and g.23273.CDS.1763 and g.23273.CDS.1718 and g.23273.CDS.1201 and g.23273.CDS.2378 and g.23273.CDS.741 and g.23273.CDS.5424 and g.23273.CDS.1828 and unknown gene and (g.23273.CDS.5067 or g.23273.CDS.1673) and unknown gene and g.23273.CDS.1107 and g.23273.CDS.3334 and g.23273.CDS.736 and g.23273.CDS.915 and unknown genes

3. Protein biosynthesis
   => Protein biosynthesis  (cytosol)
   Genes: g.23273.CDS.2797 and g.23273.CDS.195 and g.23273.CDS.4211 and g.23273.CDS.974 and g.23273.CDS.1675 and g.23273.CDS.648 and g.23273.CDS.4808 and g.23273.CDS.594 and g.23273.CDS.167 and g.23273.CDS.934 and g.23273.CDS.15 and g.23273.CDS.1836 and unknown gene and g.23273.CDS.585 and g.23273.CDS.697 and g.23273.CDS.4550 and g.23273.CDS.465 and g.23273.CDS.734 and g.23273.CDS.778 and g.23273.CDS.4920 and g.23273.CDS.34 and g.23273.CDS.232 and g.23273.CDS.1240 and g.23273.CDS.878 and g.23273.CDS.1161 and g.23273.CDS.1971 and (g.23273.CDS.2326 or g.23273.CDS.1876) and g.23273.CDS.464 and g.23273.CDS.1251 and g.23273.CDS.604 and unknown gene and g.23273.CDS.3482 and g.23273.CDS.276 and g.23273.CDS.339 and g.23273.CDS.344 and unknown gene and g.23273.CDS.175 and g.23273.CDS.332 and g.23273.CDS.2966 and g.23273.CDS.5028 and g.23273.CDS.410 and g.23273.CDS.4060 and g.23273.CDS.131 and g.23273.CDS.398 and g.23273.CDS.2311 and g.23273.CDS.1810 and g.23273.CDS.3838 and g.23273.CDS.1149 and g.23273.CDS.2201 and g.23273.CDS.4973 and g.23273.CDS.3727 and g.23273.CDS.4888 and unknown gene and g.23273.CDS.498 and g.23273.CDS.1382 and g.23273.CDS.914 and g.23273.CDS.450 and g.23273.CDS.114 and g.23273.CDS.186 and g.23273.CDS.83 and g.23273.CDS.2098 and g.23273.CDS.5502 and g.23273.CDS.1717 and g.23273.CDS.4255 and g.23273.CDS.22 and g.23273.CDS.1427 and unknown gene and (g.23273.CDS.456 or g.23273.CDS.2426) and g.23273.CDS.139 and g.23273.CDS.691 and unknown gene and (g.23273.CDS.2121 or g.23273.CDS.601) and g.23273.CDS.226 and g.23273.CDS.1068 and g.23273.CDS.342 and g.23273.CDS.5108 and (g.23273.CDS.501 or g.23273.CDS.1646)

4. RNA transcription
   => RNA transcription  (cytosol)
   Genes: g.23273.CDS.1998 and g.23273.CDS.1563 and g.23273.CDS.1601 and g.23273.CDS.1363 and unknown gene and g.23273.CDS.669 and unknown gene and g.23273.CDS.5077 and g.23273.CDS.738 and unknown gene and g.23273.CDS.894 and g.23273.CDS.407 and g.23273.CDS.971

Boundary reactions, cytosol, leaves the system: 5-deoxyribose; 5-Methylthio-D-ribose; 5-Deoxyadenosine; L-homocysteine.

Boundary reactions, cytosol, both ways: 4,5-dihydroxy-2,3-pentanedione; Produced biomass.

Boundary reactions, extracellular space, both ways: (S)-propane-1,2-diol; 1,5-Diaminopentane; meso-2,6-Diaminoheptanedioate; 2-Dehydro-3-deoxy-D-gluconate; 2-Hydroxyphenylacetate; (3,4-dihydroxyphenyl)acetate; L-dopa; 3-hydroxycinnamic acid; 3-Hydroxyphenylacetate; 3-(3-hydroxy-phenyl)propionate; 3-methyl-2-oxopentanoate; 4-Aminobenzoate; 4-hydroxybenzoate; (4-hydroxyphenyl)acetaldehyde; 5-hydroxy-L-tryptophan; 5-Methylthioadenosine; L-cysteate(1-); acetate; acetaldehyde; N-acetyl-D-glucosamine; (R)-Acetoin; Adenosine; Adenosylcobalamin; 2-Oxoglutarate; D-alanine; L-alanine; L-alanyl-L-aspartate; L-alanyl-L-glutamine; L-alanyl-L-glutamate; L-alanylglycine; L-alanyl-L-histidine; L-alanyl-L-leucine; L-alanyl-L-threonine; Allantoin; L-arabinose; Arbutin; L-argininium(1+); L-asparagine; L-aspartate(1-); R R 2 3 Butanediol; butyrate; butanesulfonate; calcium(2+); Cob(I)alamin; Cob(II)alamin; Cadmium; cellobiose; L-cysteinylglycine; Choline; Citrate; Chloride; carbon dioxide; Co2+; cytosine; Cu2+; Cyanate; L-cysteine; Cytidine; 2-deoxyadenosine; Deoxycytidine; Deoxyguanosine; 2,3-dihydroxicinnamic acid; 3-(2,3-Dihydroxyphenyl)propanoate; Diacetyl; Deoxyinosine; dopaminium(1+); 2-deoxy-D-ribose; Deoxyuridine; etha; ethanesulfonate; ethanol; Fe2+; Fe3+; Ferrichrome; Formate; D-Fructose; L-Fucose 1-phosphate; L-fucose; Fumarate; D-Glucose 6-phosphate; D-Galactose; D-Galactarate; D-Galactonate; galactitol; D-Galacturonate; D-Glucosamine; glycolaldehyde; D-glucose; D-gluconate; D-glucarate(2-); D-glucuronate; L-glutamine; L-glutamate(1-); Glycine; Glycyl-L-asparagine; Glycyl-L-aspartate; glycine betaine; Glycerol; Glycerol 3-phosphate; Gly-Cys; Glycyl-L-glutamine; Glycyl-L-glutamate; Glycylleucine; Glycyl-L-methionine; Glycylphenylalanine; Glycylproline; Glycyl-L-tyrosine; Guanosine; Reduced glutathione; Guanine; proton; Hydrogen; Water; Hydrogen sulfide; Hexadecanoate (n-C16:0); hexanesulfonate; Hg2+; L-histidine; histamium; Hypoxanthine; L-isoleucine; Indole; myo-inositol; Inosine; Isethionic acid; potassium; (R)-lactate; (S)-lactate; Lactose; L-leucine; L-lysinium(1+); (S)-malate(2-); Maltose; Maltohexaose; maltotriose; D-Mannose; D-Mannose 6-phosphate; Melibiose; D-Methionine; L-methionine; L-methionyl-L-alanine; L-methionine-R-sulfoxide; L-Methionine Sulfoxide; magnesium; Mn2+; D-Mannitol; 3-(n-Morpholino)Propanesulfonic Acid; methanesulfonate; Nitrogen; Sodium.

Boundary reactions, extracellular space, both ways: Nicotinate; Ammonium; nickel; NMN; Nitrite; Nitrate; O2; octadecanoate (n-C18:0); Ornithine; phenylacetate; Lead; L-phenylalanine; Protoheme; hydrogenphosphate; (R)-Pantothenate; propionate; Diphosphate; Phenylpropanoate; L-proline; Putrescine; Pyridoxamine; Pyridoxal; Pyridoxine; Raffinose; D-ribose; Riboflavin; L-Rhamnose; Salicin; D-glucitol; D-serine; L-serine; Siroheme; sulfate; Spermidine; serotonin(1+); Succinate; Sucrose; sulfoacetate; Taurine; Thiamin; L-threonine; Thymidine; trimethylamine; Trehalose; L-tryptophan; tryptaminium; thiosulfate(2-); tetradecanoate (n-C14:0); tyraminium; L-tyrosine; uracil; Urea; Uridine; L-valine; Xanthine; xanthosine; aldehydo-D-xylose; Zinc.

Subsystem: Exchange/demand reaction